iMiceBrain_APOE_annotated_FINAL (BaloniLab/iMiceBrain): Alanine and aspartate metabolism
Organism: Mus musculus
11 reactions and 12 genes.

1. D-aspartate oxidase, peroxisomal, EC 1.4.3.1, 1.4.3.15
   Oxygen + H2O + D-Aspartate => Hydrogen Peroxide + Ammonium + Oxaloacetate  (peroxisome)
   Genes: Ddo

2. L-asparaginase (mitochondrial), EC 3.5.1.1, 3.5.1.38, 3.5.5.4
   H2O + L-Asparagine => Ammonium + L-Aspartate  (mitochondrion)
   Genes: Asrgl1

3. Aspartate transaminase, EC 2.6.1.1
   2-Oxoglutarate + L-Aspartate <=> L-Glutamate + Oxaloacetate  (mitochondrion)
   Genes: Got2

4. Alanine racemase, EC 5.1.1.1
   L-Alanine <=> D-Alanine  (cytoplasm)
   Genes: Plpbp

5. Alanine---glyoxylate aminotransferase, glyoxysome, EC 2.6.1.44
   L-Alanine + Glyoxylate => Glycine + Pyruvate  (peroxisome)
   Genes: Agxt

6. Alanine---glyoxylate aminotransferase, EC 2.6.1.44
   Glyoxylate + L-Alanine => Pyruvate + Glycine  (mitochondrion)
   Genes: Agxt2 or Etnppl

7. Argininosuccinate lyase, EC 4.3.2.1
   L-Arginosuccinic Acid <=> L-Arginine + Fumarate  (cytoplasm)
   Genes: Asl

8. Asparagine synthase (glutamine-hydrolysing), EC 6.3.5.4
   H2O + ATP + L-Glutamine + L-Aspartate => H+ + Diphosphate + AMP + L-Glutamate + L-Asparagine  (cytoplasm)
   Genes: Asns

9. L-asparaginase, EC 3.5.1.1, 3.5.1.38, 3.5.5.4
   H2O + L-Asparagine => Ammonium + L-Aspartate  (cytoplasm)
   Genes: Aspg

10. Aspartate transaminase, EC 2.6.1.1
   2-Oxoglutarate + L-Aspartate <=> L-Glutamate + Oxaloacetate  (cytoplasm)
   Genes: Got1

11. Argininosuccinate synthase, EC 6.3.4.5
   ATP + L-Citrulline + L-Aspartate => H+ + Diphosphate + AMP + L-Arginosuccinic Acid  (cytoplasm)
   Genes: Ass1

Genes: Asl, Asns, Ddo, Got1, Ass1, Asrgl1, Got2, Plpbp, Agxt, Aspg, Agxt2, Etnppl